A KEGG organism pathway
Organism: Streptococcus agalactiae NGBS061 (Prokaryotes > Bacteria > Bacilli > Streptococcus)
Projected from a reference pathway through KEGG orthologs, so not all of it need apply to this organism.

Reaction sequence 1 (genes listed for only part of it)
(1) Malonyl-[acyl-carrier protein] => Malonyl-[acp] methyl ester. Reaction R09543. No gene is listed for this step.
(2) Malonyl-[acp] methyl ester => 3-Ketoglutaryl-[acp] methyl ester. Malonyl-[acp] methyl ester + Malonyl-[acyl-carrier protein] <=> 3-Ketoglutaryl-[acp] methyl ester + CO2 + Acyl-carrier protein (R10115, EC 2.3.1.179). Catalysed by 3-oxoacyl-[acyl-carrier-protein] synthase II: EN72_02105.
(3) 3-Ketoglutaryl-[acp] methyl ester => 3-Hydroxyglutaryl-[acp] methyl ester. 3-Ketoglutaryl-[acp] methyl ester + NADPH + H+ <=> 3-Hydroxyglutaryl-[acp] methyl ester + NADP+ (R10116, EC 1.1.1.100). Catalysed by 3-oxoacyl-[acyl-carrier protein] reductase: EN72_02100, fabG (EN72_08435).
(4) 3-Hydroxyglutaryl-[acp] methyl ester => Enoylglutaryl-[acp] methyl ester. 3-Hydroxyglutaryl-[acp] methyl ester <=> Enoylglutaryl-[acp] methyl ester + H2O (R10117, EC 4.2.1.59). Catalysed by 3-hydroxyacyl-[acyl-carrier-protein] dehydratase: EN72_02115, EN72_04065.
(5) Enoylglutaryl-[acp] methyl ester => Glutaryl-[acp] methyl ester. Reaction R10118. No gene is listed for this step.
(6) Glutaryl-[acp] methyl ester => 3-Ketopimeloyl-[acp] methyl ester. Glutaryl-[acp] methyl ester + Malonyl-[acyl-carrier protein] <=> 3-Ketopimeloyl-[acp] methyl ester + CO2 + Acyl-carrier protein (R10119, EC 2.3.1.179). Catalysed by 3-oxoacyl-[acyl-carrier-protein] synthase II: EN72_02105.
(7) 3-Ketopimeloyl-[acp] methyl ester => 3-Hydroxypimeloyl-[acp] methyl ester. 3-Ketopimeloyl-[acp] methyl ester + NADPH + H+ <=> 3-Hydroxypimeloyl-[acp] methyl ester + NADP+ (R10120, EC 1.1.1.100). Catalysed by 3-oxoacyl-[acyl-carrier protein] reductase: EN72_02100, fabG.
(8) 3-Hydroxypimeloyl-[acp] methyl ester => Enoylpimeloyl-[acp] methyl ester. 3-Hydroxypimeloyl-[acp] methyl ester <=> Enoylpimeloyl-[acp] methyl ester + H2O (R10121, EC 4.2.1.59). Catalysed by 3-hydroxyacyl-[acyl-carrier-protein] dehydratase: EN72_02115, EN72_04065.
(9) Enoylpimeloyl-[acp] methyl ester => Pimeloyl-[acyl-carrier protein] methyl ester. Reaction R10122. No gene is listed for this step.
(10) Pimeloyl-[acyl-carrier protein] methyl ester => Pimeloyl-[acyl-carrier protein]. Reaction R09725. No gene is listed for this step.

Further reactions
- Dethiobiotin => Biotin. Dethiobiotin + Sulfur donor + 2 S-Adenosyl-L-methionine + 2 e- + 2 H+ <=> Biotin + 2 L-Methionine + 2 5'-Deoxyadenosine (R01078, EC 2.8.1.6). Catalysed by biotin synthase: EN72_02710.
- Biotin => Biotinyl-5'-AMP. ATP + Biotin <=> Diphosphate + Biotinyl-5'-AMP (R01074, EC 6.3.4.15). Catalysed by BirA family transcriptional regulator, biotin operon repressor / biotin---[acetyl-CoA-carboxylase] ligase: EN72_04885.
- Biotinyl-5'-AMP => Holo-[carboxylase]. Biotinyl-5'-AMP + Apo-[carboxylase] <=> AMP + Holo-[carboxylase] (R05145, EC 6.3.4.15). Catalysed by BirA family transcriptional regulator, biotin operon repressor / biotin---[acetyl-CoA-carboxylase] ligase: EN72_04885.

Compounds on the reference map, across all species
L-Lysine; Urea; Biotin; 7,8-Diaminononanoate; Pimeloyl-CoA; 8-Amino-7-oxononanoate; Malonyl-[acyl-carrier protein]; Biotinyl-CoA; Dethiobiotin; Pimelate; Biocytin; Biotinyl-5'-AMP; Holo-[carboxylase]; Malonyl-[acp] methyl ester; Pimeloyl-[acyl-carrier protein]; Pimeloyl-[acyl-carrier protein] methyl ester; 3-Ketoglutaryl-[acp] methyl ester; 3-Hydroxyglutaryl-[acp] methyl ester; Enoylglutaryl-[acp] methyl ester; Glutaryl-[acp] methyl ester; 3-Ketopimeloyl-[acp] methyl ester; 3-Hydroxypimeloyl-[acp] methyl ester; Enoylpimeloyl-[acp] methyl ester; Bisnorbiotin; Tetranorbiotin; Biotin sulfoxide; Biotin sulfone; Long-chain acyl-[acyl-carrier protein]; 8-Amino-7-(carboxyamino)nonanoate

This pathway is Biotin metabolism - Streptococcus agalactiae NGBS061.
KEGG pathway sage00780
Class: Metabolism > Metabolism of cofactors and vitamins

Biotin (vitamin H or vitamin B7) is the essential cofactor of biotin-dependent carboxylases, such as pyruvate carboxylase and acetyl-CoA carboxylase. Mammals cannot synthesize biotin, while in bacteria, fungi, and plants it is synthesized from pimelate thioester through different pathways. In E. coli and many organisms, pimelate thioester is derived from malonyl-ACP. The pathway starts with the methylation to malonyl-ACP methyl ester, followed by the fatty acid chain elongation cycle to form pimeloyl-ACP methyl ester, which is then demethylated to form pimeloyl-ACP. Pimeloyl-ACP is converted to biotin through the final four steps in the biotin bicyclic ring assembly, which are conserved among biotin-producing organisms. In B. subtilis, biotin is derived from pimeloyl-ACP formed by oxidative cleavage of long-chain acyl-ACPs. Some bacteria synthesize biotin from pimeloyl-CoA derived from pimelate. Biotin is covalently attached to biotin-dependent carboxylase by biotin protein ligase, also known as holocarboxylase synthase in mammals, to form an active holocarboxylase. After degradation of the biotinylated carboxylase into biocytin, it is further degraded by biotinidase to release free biotin, which is recycled in holocarboxylase synthesis. Biotin is catabolized by beta-oxidation of the valeric acid side chain or oxidation of sulfur in the heterocyclic ring.

Related pathways
- Fatty acid biosynthesis; Lysine degradation
